TCA cycle V (2-oxoglutarate synthase) in an organism or community that the file does not name
Subsystem of GCA_900475675.1 (dienerlab/2026_strain_course), a genome-scale metabolic model of an organism or community that the file does not name. It holds 15 reactions and 3 genes.

- H2O + Acetyl-CoA + Oxaloacetate -> H+ + CoA + Citrate in the cytosol. acetyl-CoA:oxaloacetate C-acetyltransferase (thioester-hydrolysing) (EC 2.3.3.3, 2.3.3.16, 2.3.3.1), encoded by LS483403_1_540. KEGG R00351; MetaNetX MNXR96920.
- Citrate <-> Isocitrate in the cytosol. citrate hydroxymutase (EC 4.2.1.3), encoded by LS483403_1_539. KEGG R01324; MetaNetX MNXR95384.
- NADP + Isocitrate -> CO2 + NADPH + 2-Oxoglutarate in the cytosol. Isocitrate:NADP+ oxidoreductase (decarboxylating) (EC 1.1.1.42), encoded by LS483403_1_541. KEGG R00267; MetaNetX MNXR100781.
- NADP + Isocitrate <-> H+ + NADPH + Oxalosuccinate in the cytosol. Isocitrate:NADP+ oxidoreductase (decarboxylating) (EC 1.1.1.42), encoded by LS483403_1_541. KEGG R01899; MetaNetX MNXR105340.
- H+ + Oxalosuccinate -> CO2 + 2-Oxoglutarate in the cytosol. oxalosuccinate carboxy-lyase (2-oxoglutarate-forming) (EC 1.1.1.42), encoded by LS483403_1_541. KEGG R00268; MetaNetX MNXR105305.
- NADP + D-threo-Isocitric acid <-> H+ + NADPH + Oxalosuccinate in the cytosol. Isocitrate:NADP+ oxidoreductase (EC 1.1.1.42), encoded by LS483403_1_541.
- NADP + D-erythro-Isocitric acid <-> H+ + NADPH + Oxalosuccinate in the cytosol. Isocitrate:NADP+ oxidoreductase (EC 1.1.1.42), encoded by LS483403_1_541.
- Isocitrate <-> H2O + cis-Aconitate in the cytosol. isocitrate hydro-lyase (cis-aconitate-forming) (EC 4.2.1.3), encoded by LS483403_1_539. KEGG R01900; MetaNetX MNXR95387.
- Citrate <-> H2O + cis-Aconitate in the cytosol. citrate hydro-lyase (cis-aconitate-forming) (EC 4.2.1.3), encoded by LS483403_1_539. KEGG R01325; MetaNetX MNXR95386.
- D-threo-Isocitric acid <-> H2O + cis-Aconitate in the cytosol. isocitrate hydro-lyase (cis-aconitate-forming) (EC 4.2.1.3), encoded by LS483403_1_539.
- D-erythro-Isocitric acid <-> H2O + cis-Aconitate in the cytosol. isocitrate hydro-lyase (cis-aconitate-forming) (EC 4.2.1.3), encoded by LS483403_1_539.
- Citrate <-> D-threo-Isocitric acid in the cytosol. citrate hydroxymutase (EC 4.2.1.3), encoded by LS483403_1_539.
- NADP + D-threo-Isocitric acid -> CO2 + NADPH + 2-Oxoglutarate in the cytosol. Isocitrate:NADP+ oxidoreductase (decarboxylating) (EC 1.1.1.42), encoded by LS483403_1_541.
- Citrate <-> D-erythro-Isocitric acid in the cytosol. citrate hydroxymutase (EC 4.2.1.3), encoded by LS483403_1_539.
- NADP + D-erythro-Isocitric acid -> CO2 + NADPH + 2-Oxoglutarate in the cytosol. Isocitrate:NADP+ oxidoreductase (decarboxylating) (EC 1.1.1.42), encoded by LS483403_1_541.

Genes: LS483403_1_541, LS483403_1_540, LS483403_1_539